Oxidative Phosphorylation in Escherichia coli (genome 562.29032)
Subsystem of BiGGr 562_29032, a genome-scale metabolic model of Escherichia coli (genome 562.29032). It holds 49 reactions and 94 genes.
The model file names no subsystems; reactions are grouped by the subsystem or pathway that their identifiers have in BiGG, VMH, KEGG or MetaCyc, so a group may be only a fragment of its pathway.

1. glycerol-3-phosphate dehydrogenase (ubiquinone-8)
   sn-glycerol 3-phosphate(2-) + ubiquinone-8 → glycerone phosphate(2-) + ubiquinol-8  (cytosol)
   Genes: (KEJEIIOB_03145 and KEJEIIOB_03146 and KEJEIIOB_03147) or KEJEIIOB_01974
   Rhea 28751

2. gamma-butyrobetainyl-CoA: carnitine CoA transferase, EC 2.8.3.21
   gamma-butyrobetainyl-CoA(3-) + (R)-carnitine ⇌ (R)-carnitinyl-CoA(3-) + 4-(trimethylammonio)butanoate  (cytosol)
   Genes: KEJEIIOB_00944
   Rhea 28418

3. crotonobetainyl-CoA: carnitine CoA transferase, EC 2.8.3.21
   (R)-carnitine + (E)-4-(trimethylammonio)but-2-enoyl-CoA(3-) ⇌ (R)-carnitinyl-CoA(3-) + (E)-4-(trimethylammonio)but-2-enoate  (cytosol)
   Genes: KEJEIIOB_00944
   Rhea 28526

4. Carnityl-CoA dehydratse, EC 4.2.1.149
   (R)-carnitinyl-CoA(3-) ⇌ (E)-4-(trimethylammonio)but-2-enoyl-CoA(3-) + H2O  (cytosol)
   Genes: KEJEIIOB_00946
   Rhea 28338

5. carnitine-CoA racemase, EC 5.1.1
   (R)-carnitinyl-CoA(3-) ⇌ (S)-carnitinyl-CoA(3-)  (cytosol)
   Genes: KEJEIIOB_00946
   Rhea 30539

6. Crotonobetaine-CoA Ligase
   ATP(4-) + coenzyme A(4-) + (E)-4-(trimethylammonio)but-2-enoate → ADP(3-) + (E)-4-(trimethylammonio)but-2-enoyl-CoA(3-) + phosphate  (cytosol)
   Genes: KEJEIIOB_00945

7. ATP synthase (four protons for one ATP) (periplasm), EC 3.6.3.14
   ADP(3-) [cytosol] + 4 hydron [periplasm] + phosphate [cytosol] ⇌ ATP(4-) [cytosol] + H2O [cytosol] + 3 hydron [cytosol]
   Genes: (KEJEIIOB_01629 and KEJEIIOB_01637 and KEJEIIOB_01635 and KEJEIIOB_01633 and KEJEIIOB_01634 and KEJEIIOB_01636 and KEJEIIOB_01630 and KEJEIIOB_01632 and KEJEIIOB_01631) or (KEJEIIOB_01637 and KEJEIIOB_01635 and KEJEIIOB_01633 and KEJEIIOB_01634 and KEJEIIOB_01636 and KEJEIIOB_01630 and KEJEIIOB_01632 and KEJEIIOB_01631)

8. polyphosphate kinase
   ATP(4-) + diphosphate(3-) → ADP(3-) + triphosphate(4-)  (cytosol)
   Genes: KEJEIIOB_02888
   Rhea 29423

9. polyphosphate kinase
   ATP(4-) + phosphate → ADP(3-) + diphosphate(3-)  (cytosol)
   Genes: KEJEIIOB_02888
   Rhea 29431

10. D-Carnitine-CoA Ligase
   ATP(4-) + coenzyme A(4-) + (S)-carnitine → ADP(3-) + (S)-carnitinyl-CoA(3-) + phosphate  (cytosol)
   Genes: KEJEIIOB_00945
   Rhea 30543

11. Carnitine-CoA Ligase
   ATP(4-) + coenzyme A(4-) + (R)-carnitine → ADP(3-) + (R)-carnitinyl-CoA(3-) + phosphate  (cytosol)
   Genes: KEJEIIOB_00943

12. NADH dehydrogenase (demethylmenaquinone-8 & 0 protons)
   2-demethylmenaquinone-8 + hydron + NADH(2-) → 2-demethylmenaquinol-8 + NAD(1-)  (cytosol)
   Genes: KEJEIIOB_04286 or KEJEIIOB_04386 or KEJEIIOB_00936 or KEJEIIOB_01655
   Rhea 30507

13. Trimethylamine N-oxide reductase (demethylmenaquinol 8)
   2-demethylmenaquinol-8 + hydron + trimethylamine N-oxide → 2-demethylmenaquinone-8 + H2O + trimethylammonium  (cytosol)
   Genes: KEJEIIOB_00043 and KEJEIIOB_00042 and KEJEIIOB_00044
   Rhea 30583

14. glycerol-3-phosphate dehydrogenase (demethylmenaquinone-8), EC 1.1.99.5
   2-demethylmenaquinone-8 + sn-glycerol 3-phosphate(2-) → 2-demethylmenaquinol-8 + glycerone phosphate(2-)  (cytosol)
   Genes: KEJEIIOB_03145 and KEJEIIOB_03146 and KEJEIIOB_03147

15. Dimethyl sulfoxide reductase (Demethylmenaquinol 8)
   2-demethylmenaquinol-8 + dimethyl sulfoxide → 2-demethylmenaquinone-8 + dimethyl sulfide + H2O  (cytosol)
   Genes: KEJEIIOB_00043 and KEJEIIOB_00042 and KEJEIIOB_00044
   Rhea 30587

16. NADPH Quinone Reductase (2-Demethylmenaquinone-8)
   2-demethylmenaquinone-8 + hydron + NADPH(4-) → 2-demethylmenaquinol-8 + NADP(3-)  (cytosol)
   Genes: KEJEIIOB_02354
   Rhea 30511

17. Trimethylamine N-oxide reductase (demethylmenaquinol 8) (periplasm)
   2-demethylmenaquinol-8 [cytosol] + hydron [periplasm] + trimethylamine N-oxide [periplasm] → 2-demethylmenaquinone-8 [cytosol] + H2O [periplasm] + trimethylammonium [periplasm]
   Genes: (KEJEIIOB_04394 and KEJEIIOB_04395) or (KEJEIIOB_03562 and KEJEIIOB_03561)

18. Hydrogenase (Demethylmenaquinone-8: 2 protons) (periplasm), EC 1.18.99.1
   2-demethylmenaquinone-8 [cytosol] + dihydrogen [cytosol] + 2 hydron [cytosol] → 2-demethylmenaquinol-8 [cytosol] + 2 hydron [periplasm]
   Genes: (KEJEIIOB_04418 and KEJEIIOB_04417 and KEJEIIOB_04419) or (KEJEIIOB_02385 and KEJEIIOB_02382 and KEJEIIOB_02383 and KEJEIIOB_02384)

19. Dimethyl sulfoxide reductase (Demethylmenaquinol 8) (periplasm)
   2-demethylmenaquinol-8 [cytosol] + dimethyl sulfoxide [periplasm] → 2-demethylmenaquinone-8 [cytosol] + dimethyl sulfide [periplasm] + H2O [periplasm]
   Genes: KEJEIIOB_03562 and KEJEIIOB_03561

20. NADH dehydrogenase (demethylmenaquinone-8 & 3 protons) (periplasm), EC 1.6.5.3
   2-demethylmenaquinone-8 [cytosol] + 4 hydron [cytosol] + NADH(2-) [cytosol] → 2-demethylmenaquinol-8 [cytosol] + 3 hydron [periplasm] + NAD(1-) [cytosol]
   Genes: KEJEIIOB_03111 and KEJEIIOB_03113 and KEJEIIOB_03106 and KEJEIIOB_03108 and KEJEIIOB_03112 and KEJEIIOB_03102 and KEJEIIOB_03114 and KEJEIIOB_03103 and KEJEIIOB_03107 and KEJEIIOB_03109 and KEJEIIOB_03104 and KEJEIIOB_03110 and KEJEIIOB_03105

21. NAD(P) transhydrogenase (periplasm), EC 1.6.1.1
   2 hydron [periplasm] + NADH(2-) [cytosol] + NADP(3-) [cytosol] → 2 hydron [cytosol] + NAD(1-) [cytosol] + NADPH(4-) [cytosol]
   Genes: KEJEIIOB_03836 and KEJEIIOB_03835

22. NADH dehydrogenase (menaquinone-8 & 0 protons)
   hydron + menaquinone-8 + NADH(2-) → menaquinol-8 + NAD(1-)  (cytosol)
   Genes: KEJEIIOB_04286 or KEJEIIOB_01655 or KEJEIIOB_00936 or KEJEIIOB_04386
   Rhea 29243

23. Dimethyl sulfoxide reductase (Menaquinol 8)
   dimethyl sulfoxide + menaquinol-8 → dimethyl sulfide + H2O + menaquinone-8  (cytosol)
   Genes: (KEJEIIOB_03849 and KEJEIIOB_03848 and KEJEIIOB_03850 and KEJEIIOB_03851) or (KEJEIIOB_00043 and KEJEIIOB_00042 and KEJEIIOB_00044)
   Rhea 29203

24. glycerol-3-phosphate dehydrogenase (menaquinone-8)
   sn-glycerol 3-phosphate(2-) + menaquinone-8 → glycerone phosphate(2-) + menaquinol-8  (cytosol)
   Genes: KEJEIIOB_03145 and KEJEIIOB_03146 and KEJEIIOB_03147
   Rhea 29223

25. Trimethylamine N-oxide reductase (menaquinol 8)
   hydron + menaquinol-8 + trimethylamine N-oxide → H2O + menaquinone-8 + trimethylammonium  (cytosol)
   Genes: (KEJEIIOB_00043 and KEJEIIOB_00042 and KEJEIIOB_00044) or (KEJEIIOB_03849 and KEJEIIOB_03848 and KEJEIIOB_03850 and KEJEIIOB_03851)
   Rhea 29279

26. Hydrogenase (menaquinone8: 2 protons) (periplasm)
   dihydrogen [cytosol] + 2 hydron [cytosol] + menaquinone-8 [cytosol] → 2 hydron [periplasm] + menaquinol-8 [cytosol]
   Genes: (KEJEIIOB_04418 and KEJEIIOB_04417 and KEJEIIOB_04419) or (KEJEIIOB_02385 and KEJEIIOB_02382 and KEJEIIOB_02383 and KEJEIIOB_02384)

27. Trimethylamine N-oxide reductase (menaquinol 8) (periplasm)
   hydron [periplasm] + menaquinol-8 [cytosol] + trimethylamine N-oxide [periplasm] → H2O [periplasm] + menaquinone-8 [cytosol] + trimethylammonium [periplasm]
   Genes: (KEJEIIOB_04394 and KEJEIIOB_04395) or (KEJEIIOB_03562 and KEJEIIOB_03561)

28. L-Lactate dehydrogenase (menaquinone), EC 1.1.2.3
   (S)-lactate + menaquinone-8 → menaquinol-8 + pyruvate  (cytosol)
   Genes: (KEJEIIOB_00638 and KEJEIIOB_00636 and KEJEIIOB_00637) or KEJEIIOB_01778

29. Dimethyl sulfoxide reductase (Menaquinol 8) (periplasm)
   dimethyl sulfoxide [periplasm] + menaquinol-8 [cytosol] → dimethyl sulfide [periplasm] + H2O [periplasm] + menaquinone-8 [cytosol]
   Genes: KEJEIIOB_03562 and KEJEIIOB_03561

30. NADPH Quinone Reductase (Menaquinone-8)
   hydron + menaquinone-8 + NADPH(4-) → menaquinol-8 + NADP(3-)  (cytosol)
   Genes: KEJEIIOB_02354
   Rhea 29115

31. cytochrome oxidase bd (menaquinol-8: 2 protons) (periplasm)
   2 hydron [cytosol] + menaquinol-8 [cytosol] + 0.5 dioxygen [cytosol] → H2O [cytosol] + 2 hydron [periplasm] + menaquinone-8 [cytosol]
   Genes: KEJEIIOB_04413 and KEJEIIOB_04412

32. NADH dehydrogenase (menaquinone-8 & 3 protons) (periplasm), EC 1.6.5.3
   4 hydron [cytosol] + menaquinone-8 [cytosol] + NADH(2-) [cytosol] → 3 hydron [periplasm] + menaquinol-8 [cytosol] + NAD(1-) [cytosol]
   Genes: KEJEIIOB_03111 and KEJEIIOB_03113 and KEJEIIOB_03106 and KEJEIIOB_03108 and KEJEIIOB_03112 and KEJEIIOB_03102 and KEJEIIOB_03114 and KEJEIIOB_03103 and KEJEIIOB_03107 and KEJEIIOB_03109 and KEJEIIOB_03104 and KEJEIIOB_03110 and KEJEIIOB_03105

33. quinol monooxygenase (menaquinol 8)
   menaquinol-8 + 2 dioxygen → 2 hydron + menaquinone-8 + 2 superoxide  (cytosol)
   Genes: KEJEIIOB_02353
   Rhea 29183

34. nitrite Reductase (NADH), EC 1.7.1.15, 1.7.1.4
   5 hydron + 3 NADH(2-) + nitrite → 2 H2O + 3 NAD(1-) + ammonium  (cytosol)
   Genes: KEJEIIOB_02032 and KEJEIIOB_02033

35. NAD transhydrogenase, EC 1.6.1.1, 1.6.1.2, 1.6.1.3
   NAD(1-) + NADPH(4-) → NADH(2-) + NADP(3-)  (cytosol)
   Genes: KEJEIIOB_01405
   Rhea 11692

36. NADH dehydrogenase (ubiquinone-8 )
   hydron + NADH(2-) + ubiquinone-8 → NAD(1-) + ubiquinol-8  (cytosol)
   Genes: KEJEIIOB_04286 or KEJEIIOB_00936 or KEJEIIOB_01655 or KEJEIIOB_04386
   Rhea 29107

37. NADH dehydrogenase (ubiquinone-8 & 3 protons) (periplasm), EC 1.6.5.3
   4 hydron [cytosol] + NADH(2-) [cytosol] + ubiquinone-8 [cytosol] → 3 hydron [periplasm] + NAD(1-) [cytosol] + ubiquinol-8 [cytosol]
   Genes: KEJEIIOB_02512

38. cytochrome oxidase bd (ubiquinol-8: 2 protons) (periplasm)
   2 hydron [cytosol] + 0.5 dioxygen [cytosol] + ubiquinol-8 [cytosol] → H2O [cytosol] + 2 hydron [periplasm] + ubiquinone-8 [cytosol]
   Genes: (KEJEIIOB_04413 and KEJEIIOB_04412) or (KEJEIIOB_00207 and KEJEIIOB_00208 and KEJEIIOB_00206)

39. NADPH Quinone Reductase (Ubiquinone-8)
   hydron + NADPH(4-) + ubiquinone-8 → NADP(3-) + ubiquinol-8  (cytosol)
   Genes: KEJEIIOB_02354
   Rhea 29111

40. hydrogenase (ubiquinone-8: 2 protons) (periplasm)
   dihydrogen [cytosol] + 2 hydron [cytosol] + ubiquinone-8 [cytosol] → 2 hydron [periplasm] + ubiquinol-8 [cytosol]
   Genes: (KEJEIIOB_04418 and KEJEIIOB_04417 and KEJEIIOB_04419) or (KEJEIIOB_02385 and KEJEIIOB_02382 and KEJEIIOB_02383 and KEJEIIOB_02384) or (KEJEIIOB_02661 and KEJEIIOB_02660 and KEJEIIOB_02659 and KEJEIIOB_02663 and KEJEIIOB_02662 and KEJEIIOB_02664)

41. cytochrome oxidase bo3 (ubiquinol-8: 4 protons) (periplasm)
   4 hydron [cytosol] + 0.5 dioxygen [cytosol] + ubiquinol-8 [cytosol] → H2O [cytosol] + 4 hydron [periplasm] + ubiquinone-8 [cytosol]
   Genes: KEJEIIOB_00519 and KEJEIIOB_00520 and KEJEIIOB_00522 and KEJEIIOB_00521

42. formate dehydrogenase (quinone-8) (periplasm)
   formate [periplasm] + 2 hydron [cytosol] + ubiquinone-8 [cytosol] → CO2 [periplasm] + hydron [periplasm] + ubiquinol-8 [cytosol]
   Genes: (KEJEIIOB_01475 and KEJEIIOB_01473 and KEJEIIOB_01476) or (KEJEIIOB_03930 and KEJEIIOB_03927 and KEJEIIOB_03928)

43. Formate Dehydrogenase (menaquinone-8) (periplasm)
   formate [periplasm] + 2 hydron [cytosol] + menaquinone-8 [cytosol] → CO2 [periplasm] + hydron [periplasm] + menaquinol-8 [cytosol]
   Genes: (KEJEIIOB_03930 and KEJEIIOB_03927 and KEJEIIOB_03928) or (KEJEIIOB_01475 and KEJEIIOB_01473 and KEJEIIOB_01476)

44. pyruvate oxidase
   H2O + pyruvate + ubiquinone-8 → acetate + CO2 + ubiquinol-8  (cytosol)
   Genes: KEJEIIOB_00067

45. Glucose dehydrogenase (ubiquinone-8 as acceptor) (periplasm)
   D-glucopyranose [periplasm] + H2O [periplasm] + ubiquinone-8 [cytosol] → D-gluconate [periplasm] + hydron [periplasm] + ubiquinol-8 [cytosol]
   Genes: KEJEIIOB_00863 or KEJEIIOB_00101

46. L-Lactate dehydrogenase (ubiquinone), EC 1.1.2.3
   (S)-lactate + ubiquinone-8 → pyruvate + ubiquinol-8  (cytosol)
   Genes: (KEJEIIOB_00636 and KEJEIIOB_00638 and KEJEIIOB_00637) or KEJEIIOB_01778

47. D-lactate dehydrogenase
   (R)-lactate + ubiquinone-8 → pyruvate + ubiquinol-8  (cytosol)
   Genes: KEJEIIOB_03254
   Rhea 29079

48. quinol monooxygenase (Ubiquinol-8)
   2 dioxygen + ubiquinol-8 → 2 hydron + 2 superoxide + ubiquinone-8  (cytosol)
   Genes: KEJEIIOB_02353
   Rhea 29175

49. succinate dehydrogenase (irreversible)
   ubiquinone-8 + succinate(2-) → fumarate(2-) + ubiquinol-8  (cytosol)
   Genes: KEJEIIOB_00219 and KEJEIIOB_00218 and KEJEIIOB_00217 and KEJEIIOB_00216
   Rhea 29187

Genes: KEJEIIOB_03145, KEJEIIOB_03146, KEJEIIOB_03147, KEJEIIOB_01974, KEJEIIOB_00067, KEJEIIOB_04286, KEJEIIOB_04386, KEJEIIOB_00936, KEJEIIOB_01655, KEJEIIOB_03849, KEJEIIOB_03848, KEJEIIOB_03850, KEJEIIOB_03851, KEJEIIOB_00043, KEJEIIOB_00042, KEJEIIOB_00044, KEJEIIOB_00944, KEJEIIOB_00946, KEJEIIOB_01405, KEJEIIOB_02032, KEJEIIOB_02033, KEJEIIOB_03836, KEJEIIOB_03835, KEJEIIOB_04394, KEJEIIOB_04395, KEJEIIOB_03562, KEJEIIOB_03561, KEJEIIOB_01629, KEJEIIOB_01637, KEJEIIOB_01635, KEJEIIOB_01633, KEJEIIOB_01634, KEJEIIOB_01636, KEJEIIOB_01630, KEJEIIOB_01632, KEJEIIOB_01631, KEJEIIOB_00863, KEJEIIOB_00101, KEJEIIOB_04418, KEJEIIOB_04417, KEJEIIOB_04419, KEJEIIOB_02385, KEJEIIOB_02382, KEJEIIOB_02383, KEJEIIOB_02384, KEJEIIOB_04413, KEJEIIOB_04412, KEJEIIOB_00207, KEJEIIOB_00208, KEJEIIOB_00206, KEJEIIOB_00638, KEJEIIOB_00636, KEJEIIOB_00637, KEJEIIOB_01778, KEJEIIOB_02354, KEJEIIOB_02888, KEJEIIOB_03254, KEJEIIOB_02353, KEJEIIOB_02661, KEJEIIOB_02660, KEJEIIOB_02659, KEJEIIOB_02663, KEJEIIOB_02662, KEJEIIOB_02664, KEJEIIOB_00519, KEJEIIOB_00520, KEJEIIOB_00522, KEJEIIOB_00521, KEJEIIOB_00219, KEJEIIOB_00218, KEJEIIOB_00217, KEJEIIOB_00216, KEJEIIOB_02512, KEJEIIOB_03111, KEJEIIOB_03113, KEJEIIOB_03106, KEJEIIOB_03108, KEJEIIOB_03112, KEJEIIOB_03102, KEJEIIOB_03114, KEJEIIOB_03103, KEJEIIOB_03107, KEJEIIOB_03109, KEJEIIOB_03104, KEJEIIOB_03110, KEJEIIOB_03105, KEJEIIOB_00945, KEJEIIOB_00943, KEJEIIOB_01475, KEJEIIOB_01473, KEJEIIOB_01476, KEJEIIOB_03930, KEJEIIOB_03927, KEJEIIOB_03928